AGORA 1.03 Leuconostoc lactis KACC 91922: Citric acid cycle
Organism: Leuconostoc lactis KACC 91922
5 reactions and 2 genes.

1. fumarate reductase (FRD2)
   Fumarate + Menaquinol 8 -> Menaquinone 8 + Succinate  (cytosol)

2. fumarate reductase (FRD3), EC 1.3.99.1
   2-Demethylmenaquinol 8 + Fumarate -> 2-Demethylmenaquinone 8 + Succinate  (cytosol)

3. fumarate reductase (FRD7)
   Fumarate + Ubiquinol-8 -> Ubiquinone-8 + Succinate  (cytosol)

4. malic enzyme (NAD) (ME1), EC 1.1.1.38, 1.1.1.39
   (S)-malate(2-) + NAD+ -> CO2 + NADH + pyruvate  (cytosol)
   Genes: g.241841.CDS.732

5. ITP oxaloacetate carboxy lyase adding ITP phosphoenolpyruvate forming, irreversible (OAACLi)
   ITP(3-) + Oxaloacetate -> CO2 + IDP(3-) + Phosphoenolpyruvate  (cytosol)
   Genes: g.241841.CDS.233